Riboflavin metabolism in Alistipes sp. An31A & Marseille-P5061 & UBA1813 (metagenomic species pangenome msp_0537)
Subsystem of Gut microbiome atlas model msp_0537, a genome-scale metabolic model of Alistipes sp. An31A & Marseille-P5061 & UBA1813 (metagenomic species pangenome msp_0537). It holds 10 reactions.
The model file names no subsystems; reactions are grouped by the subsystem or pathway that their identifiers have in BiGG, VMH, KEGG or MetaCyc, so a group may be only a fragment of its pathway.

1. GTP 7,8-8,9-dihydrolase (pyrophosphate-forming), EC 3.5.4.25
   3 H2O + GTP => PPi + Formate + H+ + 2,5-Diamino-6-(5'-phosphoribosylamino)-4-pyrimidineone  (cytosol)

2. 2,5-Diamino-6-hydroxy-4-(5-phosphoribosylamino)-pyrimidine, EC 3.5.4.26
   H2O + H+ + 2,5-Diamino-6-(5'-phosphoribosylamino)-4-pyrimidineone => NH3 + 5-Amino-6--5-phosphoribosylaminouracil  (cytosol)

3. 5-amino-6-(5-phosphoribitylamino)uracil:NADP+ 1'-oxidoreductase, EC 1.1.1.193
   NADPH + H+ + 5-Amino-6--5-phosphoribosylaminouracil => NADP + 5-Amino-6--5-phosphoribitylaminouracil  (cytosol)

4. pyrimidine phosphatase, EC 3.1.3.-
   H2O + 5-Amino-6--5-phosphoribitylaminouracil => Phosphate + H+ + 4--1-D-Ribitylamino-5-aminouracil  (cytosol)

5. 6,7-Dimethyl-8-(1-D-ribityl)lumazine:6,7-dimethyl-8-(1-D-ribityl), EC 2.5.1.9
   4--1-D-Ribitylamino-5-aminouracil + 3-4-dihydroxy-2-butanone4-phosphate <=> 2 H2O + Phosphate + H+ + 6-7-Dimethyl-8--1-D-ribityllumazine  (cytosol)

6. 6,7-Dimethyl-8-(1-D-ribityl)lumazine:6,7-dimethyl-8-(1-D-ribityl), EC 2.5.1.9
   2 6-7-Dimethyl-8--1-D-ribityllumazine => Riboflavin + 4--1-D-Ribitylamino-5-aminouracil  (cytosol)

7. ATP:riboflavin 5'-phosphotransferase, EC 2.7.1.26
   ATP + Riboflavin => ADP + FMN  (cytosol)

8. ATP:FMN adenylyltransferase, EC 2.7.7.2
   ATP + FMN => PPi + FAD  (cytosol)

9. Riboflavin-5-phosphate phosphohydrolase (acid optimum), EC 3.1.3.2
   H2O + FMN => Phosphate + H+ + Riboflavin  (cytosol)

10. 3,4-Dihydroxy-2-butanone 4-phosphate synthase, EC 4.1.99.12
   D-Ribulose5-phosphate => Formate + H+ + 3-4-dihydroxy-2-butanone4-phosphate  (cytosol)